One subsystem of Model Exported from COBRA Toolbox (emilpaulitz/PCM), a genome-scale metabolic model of an organism or community that the file does not name: 8 reactions and 4 genes.

- D-Fructose 6-phosphate + Glyceraldehyde 3-phosphate -> 2 H+, proton + Xylulose 5-phosphate + Erythrose 4-phosphate in the chloroplast. D-Fructose 6-phosphate:D-glyceraldehyde-3-phosphate glycolaldehyde transferase (EC 2.2.1.1), encoded by ATTul_0_2G44070.
- 2 H+, proton + Xylulose 5-phosphate + Erythrose 4-phosphate -> D-Fructose 6-phosphate + Glyceraldehyde 3-phosphate in the chloroplast. D-Fructose 6-phosphate:D-glyceraldehyde-3-phosphate glycolaldehyde transferase (reversible) (EC 2.2.1.1), encoded by ATTul_0_2G44070.
- D-Fructose 6-phosphate + Glyceraldehyde 3-phosphate -> 2 H+, proton + Xylulose 5-phosphate + Erythrose 4-phosphate in the chloroplast. D-Fructose 6-phosphate:D-glyceraldehyde-3-phosphate glycolaldehyde transferase (EC 2.2.1.1), encoded by ATTul_0_3G55330.
- 2 H+, proton + Xylulose 5-phosphate + Erythrose 4-phosphate -> D-Fructose 6-phosphate + Glyceraldehyde 3-phosphate in the chloroplast. D-Fructose 6-phosphate:D-glyceraldehyde-3-phosphate glycolaldehyde transferase (reversible) (EC 2.2.1.1), encoded by ATTul_0_3G55330.
- D-Fructose 6-phosphate + Erythrose 4-phosphate -> 2 H+, proton + Glyceraldehyde 3-phosphate + Sedoheptulose 7-phosphate in the chloroplast. sedoheptulose-7-phosphate:D-glyceraldehyde-3-phosphate glyceronetransferase (reversible) (EC 2.2.1.2), encoded by ATTul_0_5G21110.
- 2 H+, proton + Glyceraldehyde 3-phosphate + Sedoheptulose 7-phosphate -> D-Fructose 6-phosphate + Erythrose 4-phosphate in the chloroplast. sedoheptulose-7-phosphate:D-glyceraldehyde-3-phosphate glyceronetransferase (EC 2.2.1.2), encoded by ATTul_0_5G21110.
- Xylulose 5-phosphate -> Ribulose 5-phosphate in the chloroplast. D-Ribulose-5-phosphate 3-epimerase (reversible) (EC 5.1.3.1), encoded by ATTul_0_5G59730.
- Ribulose 5-phosphate -> Xylulose 5-phosphate in the chloroplast. D-Ribulose-5-phosphate 3-epimerase (EC 5.1.3.1), encoded by ATTul_0_5G59730.

Subsystem: MetaCyc:pentose phosphate pathway (non-oxidative branch) I